Transport, solvent extrusion in an organism or community that the file does not name
Subsystem of SRR9274984.asm1 (Gibbons-Lab/2021_microbiome_course_data), a genome-scale metabolic model of an organism or community that the file does not name. It holds 4 reactions and 2 genes.
The model file names no subsystems; reactions are grouped by the subsystem or pathway that their identifiers have in BiGG, VMH, KEGG or MetaCyc, so a group may be only a fragment of its pathway.

reaction | equation | compartment | EC | gene rule | PMID
CMtexabc: Chloramphenicol extrusion via ABC system | ATP [cytosol] + Chloramphenicol [cytosol] + H2O [cytosol] → ADP [cytosol] + Chloramphenicol [extracellular space] + H+ [cytosol] + Phosphate [cytosol] | several | - | k141_46_3 | -
FALDtpp2: Formaldehyde extrusion  pp | Formaldehyde [cytosol] + H+ [periplasm] → Formaldehyde [periplasm] + H+ [cytosol] | several | - | k141_43_55 | -
IND3ACtpp: Indole 3 acetic acid export  periplasm | H+ [periplasm] + Indole 3 acetate [cytosol] → H+ [cytosol] + Indole 3 acetate [periplasm] | several | - | - | -
PEALtabc: Phenylethanol extrusiont via ABC system | ATP [cytosol] + H2O [cytosol] + Phenylethyl alcohol [cytosol] → ADP [cytosol] + H+ [cytosol] + Phenylethyl alcohol [extracellular space] + Phosphate [cytosol] | several | - | k141_46_3 | -

Genes: k141_46_3, k141_43_55